One subsystem of AGORA2 Staphylococcus aureus subsp aureus 21343, a genome-scale metabolic model of Staphylococcus aureus subsp aureus 21343, version 2.01: 21 reactions and 21 genes.

reaction | equation | compartment | EC | gene rule | PMID
aconitase (half-reaction A, Citrate hydro-lyase) | Citrate <-> cis-Aconitate + Water | cytosol | 4.2.1.3 | SA21343_RS15830 and unknown gene | -
aconitase (half-reaction B, Isocitrate hydro-lyase) | cis-Aconitate + Water <-> Isocitrate | cytosol | 4.2.1.3 | unknown gene and SA21343_RS15830 | -
isocitrate dehydrogenase NAD irreversible | Isocitrate + Nicotinamide adenine dinucleotide -> 2-Oxoglutarate + Carbon dioxide + Nicotinamide adenine dinucleotide - reduced | cytosol | - | - | -
2-oxoglutarate synthase (rev) | Carbon dioxide + Reduced ferredoxin + Succinyl-CoA <-> 2-Oxoglutarate + Coenzyme A + Oxidized ferredoxin + proton | cytosol | 1.2.7.3 | 904773.3.1668_14.peg | -
2-oxoglutarate dehydrogenase | 2-Oxoglutarate + proton + Thiamine diphosphate -> 3-Carboxy-1-hydroxypropyl-ThPP + Carbon dioxide | cytosol | 1.2.4.2 | 904773.3.2376_12.peg or 904773.3.2377_11.peg | -
3-Carboxy-1-hydroxypropyl-ThPP:lipoamide | 3-Carboxy-1-hydroxypropyl-ThPP + lipoamide <-> S-Succinyldihydrolipoamide + Thiamine diphosphate | cytosol | 1.2.4.2 | 904773.3.2376_12.peg or 904773.3.2377_11.peg | -
Isocitrate Dehydrogenase (NADP) | Isocitrate + Nicotinamide adenine dinucleotide phosphate -> 2-Oxoglutarate + Carbon dioxide + Nicotinamide adenine dinucleotide phosphate - reduced | cytosol | 1.1.1.42 | 904773.3.781_7.peg | -
Oxaloacetate synthase, reversible | Citrate + Coenzyme A + proton <-> Acetyl-CoA + Water + Oxaloacetate | cytosol | 2.3.3.1, 2.3.3.3, 4.1.3.7 | 904773.3.780.peg | -
Malate Dehydrogenase | L-malate + Nicotinamide adenine dinucleotide <-> proton + Nicotinamide adenine dinucleotide - reduced + Oxaloacetate | cytosol | 1.1.1.299, 1.1.1.37 | 904773.3.609_38.peg | -
phosphoenolpyruvate carboxykinase | ATP + Oxaloacetate -> ADP + Carbon dioxide + Phosphoenolpyruvate | cytosol | 4.1.1.49 | 904773.3.1575_20.peg | -
succinate dehyrdogenase | Flavin adenine dinucleotide reduced + Ubiquinone-8 <-> Flavin adenine dinucleotide oxidized + Ubiquinol-8 | cytosol | 1.3.99.1 | (SA21343_RS06050 and SA21343_RS06055) or SA21343_RS06060 | -
fumarate reductase | Fumarate + Ubiquinol-8 -> Ubiquinone-8 + Succinate | cytosol | 1.3.99.1 | - | -
succinate dehydrogenase | Flavin adenine dinucleotide oxidized + Succinate <-> Flavin adenine dinucleotide reduced + Fumarate | cytosol | 1.3.5.2 | SA21343_RS06055 and SA21343_RS06050 and SA21343_RS06060 | -
Fumarase | Fumarate + Water <-> L-malate | cytosol | 4.2.1.2 | 904773.3.1084_36.peg | -
(S)-Malate:FAD oxidoreductase, irreversible | Flavin adenine dinucleotide oxidized + L-malate -> Flavin adenine dinucleotide reduced + Oxaloacetate | cytosol | - | SA21343_RS07280 or SA21343_RS15295 | -
Malate dehydrogenase (ubiquinone 8 as acceptor) | L-malate + Ubiquinone-8 -> Oxaloacetate + Ubiquinol-8 | cytosol | 1.1.5.4 | 904773.3.2205_40.peg or 904773.3.614_40.peg | -
Malate dehydrogenase (menaquinone 8 as acceptor) | L-malate + Menaquinone 8 -> Menaquinol 8 + Oxaloacetate | cytosol | 1.1.5.4 | 904773.3.2205_40.peg or 904773.3.614_40.peg | -
succinate dehydrogenase (irreversible) | Ubiquinone-8 + Succinate -> Fumarate + Ubiquinol-8 | cytosol | 1.3.5.2 | 904773.3.363_28.peg or 904773.3.364_27.peg or 904773.3.365_32.peg | -
succinate dehydrogenase (irreversible) (menaquinone8) | Menaquinone 8 + Succinate -> Fumarate + Menaquinol 8 | cytosol | - | 904773.3.363_28.peg or 904773.3.364_27.peg or 904773.3.365_32.peg | -
succinyl-CoA synthetase (ADP-forming) | ATP + Coenzyme A + Succinate <-> ADP + hydrogenphosphate + Succinyl-CoA | cytosol | 6.2.1.5 | 904773.3.1712_20.peg or 904773.3.1713_21.peg | -
succinyl-CoA:enzyme N6-(dihydrolipoyl)lysine S-succinyltransferase, irreversible | dihydrolipoamide + Succinyl-CoA -> S-Succinyldihydrolipoamide + Coenzyme A | cytosol | - | 904773.3.2376_12.peg or 904773.3.2377_11.peg | -

Subsystem: Citric acid cycle